One subsystem of Lactobacillus sp. UMNPBX17 (Tjmoutinho/Lactobacillus), a genome-scale metabolic model of Lactobacillus sp. UMNPBX17: 8 reactions and 8 genes.
The model file names no subsystems; reactions are grouped by the subsystem or pathway that their identifiers have in BiGG, VMH, KEGG or MetaCyc, so a group may be only a fragment of its pathway.

- 2 Cytochrome c3+ + D-Lactate <-> Pyruvate + 2 H+ + 2 Cytochrome c2+ in the cytosol. (R)-Lactate:ferricytochrome-c 2-oxidoreductase (EC 1.1.2.4), encoded by 2042030_._3_._peg_._1322.
- O2 + Phosphate + Pyruvate + H+ -> CO2 + H2O2 + Acetylphosphate in the cytosol. Pyruvate:oxygen 2-oxidoreductase (phosphorylating) (EC 1.2.3.3), encoded by 2042030_._3_._peg_._190.
- NAD + D-Lactate <-> NADH + Pyruvate + H+ in the cytosol. (R)-Lactate:NAD+ oxidoreductase (EC 1.1.1.28), encoded by 2042030_._3_._peg_._1322 or 2042030_._3_._peg_._1322.
- 2 Cytochrome c3+ + L-Lactate <-> Pyruvate + 2 H+ + 2 Cytochrome c2+ in the cytosol. (S)-Lactate:ferricytochrome-c 2-oxidoreductase (EC 1.1.2.3), encoded by 2042030_._3_._peg_._1687 or 2042030_._3_._peg_._290 or 2042030_._3_._peg_._860.
- Phosphate + Oxaloacetate + H+ <-> H2O + CO2 + Phosphoenolpyruvate in the cytosol. phosphate:oxaloacetate carboxy-lyase (adding phosphate;phosphoenolpyruvate-forming) (EC 4.1.1.31), encoded by 2042030_._3_._peg_._1108.
- Oxaloacetate + H+ -> CO2 + Pyruvate in the cytosol. oxaloacetate carboxy-lyase (pyruvate-forming) (EC 1.1.1.38, 1.1.1.40, 4.1.1.112), encoded by 2042030_._3_._peg_._1996.
- L-Lactate <-> Formate + Acetaldehyde in the cytosol. (S)-lactate acetaldehyde-lyase (formate-forming) (EC 4.1.2.36), encoded by 2042030_._3_._peg_._654.
- H2O + NADP + 2-Oxopropanal -> NADPH + Pyruvate + 2 H+ in the cytosol. 2-Oxopropanal:NADP+ oxidoreductase (EC 1.2.1.49), no gene assigned.

Subsystem: Pyruvate metabolism